Lactobacillus salivarius strain JCM 1045 (Tjmoutinho/Lactobacillus): Nicotinate and nicotinamide metabolism
Organism: Ligilactobacillus salivarius
8 reactions and 7 genes.
The model file names no subsystems; reactions are grouped by the subsystem or pathway that their identifiers have in BiGG, VMH, KEGG or MetaCyc, so a group may be only a fragment of its pathway.

reaction | equation | compartment | EC | gene rule | PMID
rxn00938_c: Nicotinamide amidohydrolase | H2O + Nicotinamide → NH3 + Niacin | cytosol | 3.5.1.19, 3.5.1.4 | 1624__SBML_DOT4SBML_DOT__peg_._1188 | -
rxn01265_c: Nicotinate D-ribonucleotide:diphosphate phosphoribosyltransferase | PPi + Nicotinate ribonucleotide ⇌ PRPP + Niacin | cytosol | 2.4.2.11 | 1624__SBML_DOT4SBML_DOT__peg_._873 | -
rxn02402_c: Nicotinate-nucleotide:pyrophosphate phosphoribosyltransferase (carboxylating) | H+ + PRPP + Quinolinate → CO2 + PPi + Nicotinate ribonucleotide | cytosol | 2.4.2.19 | 1624__SBML_DOT4SBML_DOT__peg_._921 | -
rxn02155_c: ATP:nicotinamide-nucleotide adenylyltransferase | ATP + Nicotinate ribonucleotide ⇌ PPi + Deamido-NAD | cytosol | 2.7.7.1, 2.7.7.18 | 1624__SBML_DOT4SBML_DOT__peg_._123 or 1624__SBML_DOT4SBML_DOT__peg_._123 | -
rxn00138_c: deamido-NAD+:ammonia ligase (AMP-forming) | ATP + NH3 + Deamido-NAD → NAD + PPi + AMP + 2 H+ | cytosol | 6.3.1.5, 6.3.5.1 | 1624__SBML_DOT4SBML_DOT__peg_._872 | -
rxn01671_c: ATP:N-ribosylnicotinamide 5'-phosphotransferase | ATP + N-Ribosylnicotinamide ⇌ ADP + H+ + Nicotinamide ribonucleotide | cytosol | 2.7.1.22 | 1624__SBML_DOT4SBML_DOT__peg_._194 | -
rxn00105_c: ATP:nicotinamide-nucleotide adenylyltransferase | ATP + Nicotinamide ribonucleotide ⇌ NAD + PPi | cytosol | 2.7.7.1, 2.7.7.18 | 1624__SBML_DOT4SBML_DOT__peg_._123 | -
rxn00077_c: ATP:NAD+ 2'-phosphotransferase | ATP + NAD ⇌ NADP + ADP + H+ | cytosol | 2.7.1.23 | 1624__SBML_DOT4SBML_DOT__peg_._916 | -

Genes: 1624__SBML_DOT4SBML_DOT__peg_._921, 1624__SBML_DOT4SBML_DOT__peg_._1188, 1624__SBML_DOT4SBML_DOT__peg_._123, 1624__SBML_DOT4SBML_DOT__peg_._873, 1624__SBML_DOT4SBML_DOT__peg_._194, 1624__SBML_DOT4SBML_DOT__peg_._916, 1624__SBML_DOT4SBML_DOT__peg_._872